One subsystem of SRR9275069.asm1 (Gibbons-Lab/2021_microbiome_course_data), a genome-scale metabolic model of an organism or community that the file does not name: 6 reactions and 3 genes.
The model file names no subsystems; reactions are grouped by the subsystem or pathway that their identifiers have in BiGG, VMH, KEGG or MetaCyc, so a group may be only a fragment of its pathway.

1. Allantoinase, EC 3.5.2.5
   Allantoin + H2O => Allantoate + H+  (cytosol)
   Rhea 30819, 30820; MetaNetX MNXR95769

2. Carboxylic acid dissociation
   CO2 + H2O <=> Carbonic acid  (cytosol)
   Genes: k141_48_75
   MetaNetX MNXR138493

3. Nitrite Reductase (Ubiquinole-8, periplasm)
   2 H+ [periplasm] + Nitrite [periplasm] + 3 Ubiquinol-8 [cytosol] => 2 H2O [periplasm] + Ammonium [periplasm] + 3 Ubiquinone-8 [cytosol]
   Rhea 29155, 29156; MetaNetX MNXR102064

4. Ureidoglycolate hydrolase, EC 3.5.1.116, 3.5.3.19
   H2O + 2 H+ + (-)-Ureidoglycolate => CO2 + Glyoxylate + 2 Ammonium  (cytosol)
   Rhea 19809, 19810; KEGG R00469; MetaNetX MNXR105091

5. Glutamate dehydrogenase (NAD), EC 1.4.1.2, 1.4.1.3, 1.4.1.4
   L-Glutamate + H2O + Nicotinamide adenine dinucleotide <=> 2-Oxoglutarate + 2 H+ + Nicotinamide adenine dinucleotide - reduced + Ammonia  (cytosol)
   Genes: k141_48_62
   Rhea 15133, 15134; KEGG R00243; MetaNetX MNXR100085

6. L-glutamate ferredoxin oxidoreductase, EC 1.4.7.1
   2-Oxoglutarate + 2 Reduced ferredoxin + L-Glutamine + 2 H+ => 2 Oxidized ferredoxin + 2 L-Glutamate  (cytosol)
   Genes: k141_15_11
   KEGG R00021; MetaNetX MNXR100245

Subsystem: Nitrogen metabolism